Path2Models BMID000000140341: Tyrosine metabolism
Organism: Yersinia pestis biovar Microtus str. 91001
18 reactions and 15 genes.
The model assigns no subsystems; reactions are grouped by the KEGG pathway of their KEGG reaction, so a group may be only a fragment of its pathway. Arrows are two-way because the pipeline did not curate directions.

1. Succinate-semialdehyde:NADP+ oxidoreductase (MNXR4910_i), EC 1.2.1.16, 1.2.1.79
   2 H(+) + succinate(2-) + NADPH <=> 4-oxobutanoate + H2O + NADP(+)  (intracellular)
   Genes: YP_1301

2. 5-carboxymethyl-2-hydroxymuconic-semialdehyde:NADP+ oxidoreductase (MNXR59642_i), EC 1.1.1.312, 1.2.1.45
   H(+) + H(+) + (3E)-5-oxopent-3-ene-1,2,5-tricarboxylate + NADPH <=> 5-Carboxymethyl-2-hydroxymuconic semialdehyde + H2O + NADP(+)  (intracellular)
   Genes: YP_1630

3. 3,4-Dihydroxyphenylacetate:oxygen 2,3-oxidoreductase (decyclizing) (MNXR56777_i), EC 1.13.11.15
   H(+) + 5-Carboxymethyl-2-hydroxymuconic semialdehyde <=> dioxygen + (3,4-dihydroxyphenyl)acetate  (intracellular)
   Genes: YP_1629

4. 4-hydroxyphenylacetate,NADH:oxygen oxidoreductase (3-hydroxylating) (MNXR10295_i), EC 1.14.14.9
   H2O + (3,4-dihydroxyphenyl)acetate + NAD(+) <=> H(+) + NADH(2-) + dioxygen + 4-hydroxyphenylacetate  (intracellular)
   Genes: YP_1623 or YP_1624

5. Succinate-semialdehyde:NAD+ oxidoreductase (MNXR4909_i), EC 1.2.1.16, 1.2.1.24
   2 H(+) + NADH(2-) + succinate(2-) <=> 4-oxobutanoate + H2O + NAD(+)  (intracellular)
   Genes: YP_1301

6. 3,4-dihydroxyphenylethyleneglycol:NAD+ oxidoreductase (MNXR111_i), EC 1.1.1.1
   3,4-dihydroxyphenylethyleneglycol + NAD(+) <=> H(+) + NADH(2-) + 3,4-dihydroxymandelaldehyde  (intracellular)
   Genes: YP_1392 or YP_1976

7. 3-Hydroxyphenylacetate,NADH:oxygen oxidoreductase (3-hydroxylating) (MNXR15304_i), EC 1.14.14.9
   H2O + (3,4-dihydroxyphenyl)acetate + NAD(+) <=> H(+) + NADH(2-) + 3-hydroxyphenylacetate + dioxygen  (intracellular)
   Genes: YP_1623 or YP_1624

8. 5-carboxymethyl-2-hydroxymuconic-semialdehyde:NAD+ oxidoreductase (MNXR56603_i), EC 1.1.1.312, 1.2.1.45, 1.2.1.60
   2 H(+) + NADH(2-) + (3E)-5-oxopent-3-ene-1,2,5-tricarboxylate <=> 5-Carboxymethyl-2-hydroxymuconic semialdehyde + H2O + NAD(+)  (intracellular)
   Genes: YP_1630

9. L-Tyrosine:oxygen oxidoreductase (deaminating) (MNXR14134_i), EC 1.4.3.2
   H(+) + H2O + dioxygen + L-tyrosine zwitterion <=> H(+) + NH4(+) + 3-(4-hydroxyphenyl)pyruvate + hydrogen peroxide  (intracellular)
   Genes: YP_0477 or YP_1183 or YP_1436

10. L-tyrosine:2-oxoglutarate aminotransferase (MNXR32524_i), EC 2.6.1.1, 2.6.1.5, 2.6.1.57, 2.6.1.9
   2-oxoglutarate + L-tyrosine zwitterion <=> 3-(4-hydroxyphenyl)pyruvate + L-glutamate  (intracellular)
   Genes: YP_1183 or YP_1436 or YP_0477

11. L-tyrosine:pyruvate aminotransferase (MNXR18726_i), EC 2.6.1.58
   pyruvate + L-tyrosine zwitterion <=> 3-(4-hydroxyphenyl)pyruvate + L-alanine zwitterion  (intracellular)
   Genes: YP_0477 or YP_1183 or YP_1436

12. 4-hydroxy-2-oxo-heptandioate succinate semialdehyde-lyase (pyruvate-forming) (MNXR59271_i), EC 4.1.2.-, 4.1.2.n4
   4-oxobutanoate + pyruvate <=> 4-hydroxy-2-ketopimelate  (intracellular)
   Genes: YP_1626

13. R04895 (MNXR59732_i), EC 4.2.1.-
   2-oxohept-3-enedioate + H2O <=> 4-hydroxy-2-ketopimelate  (intracellular)
   Genes: YP_1627

14. R04131 (MNXR59607_i), EC 4.2.1.-
   H2O + 2-Oxohept-3-enedioate <=> 4-hydroxy-2-ketopimelate  (intracellular)
   Genes: YP_1627

15. 3,4-Dihydroxy-L-phenylalanine carboxy-lyase (MNXR159_i), EC 4.1.1.25, 4.1.1.28
   H(+) + L-dopa zwitterion <=> CO(2) + dopamine  (intracellular)
   Genes: YP_0943

16. L-tyrosine carboxy-lyase (tyramine-forming) (MNXR5171_i), EC 4.1.1.25, 4.1.1.28
   H(+) + L-tyrosine zwitterion <=> CO(2) + tyramine  (intracellular)
   Genes: YP_0943

17. R04777 (MNXR59710_i), EC 2.3.1.-
   H(+) + CoA + p-Hydroxyphenylacetylglycine <=> glycine + 4-Hydroxyphenylacetyl-CoA  (intracellular)
   Genes: YP_3291

18. 5-Carboxymethyl-2-hydroxymuconate delta2,delta4-2-oxo,delta3-isomerase (MNXR41530_i), EC 5.3.3.10
   (3E)-5-oxopent-3-ene-1,2,5-tricarboxylate <=> 5-Carboxy-2-oxohept-3-enedioate  (intracellular)
   Genes: YP_1628

Genes: YP_1301, YP_1392, YP_1976, YP_0943, YP_1629, YP_1623, YP_1624, YP_1183, YP_1436, YP_0477, YP_3291, YP_1628, YP_1627, YP_1626, YP_1630